One subsystem of Path2Models BMID000000141685, a genome-scale metabolic model of Vibrio furnissii (strain DSM 14383 / NCTC 11218): 37 reactions and 76 genes.
The model assigns no subsystems; reactions are grouped by the KEGG pathway of their KEGG reaction, so a group may be only a fragment of its pathway. Arrows are two-way because the pipeline did not curate directions.

1. D-mannose 6-phosphate 1,6-phosphomutase, EC 5.4.2.8
   alpha-D-mannose 1-phosphate(2-) ⇌ D-mannopyranose 6-phosphate(2-)  (intracellular)
   Genes: vfu_B01099 or MetaCyc_GHFS_3638_MONOMER or MetaCyc_GHFS_4165_MONOMER or MetaCyc_GHFS_906_MONOMER or MetaCyc_GHFS_935_MONOMER

2. D-mannose-6-phosphate aldose-ketose-isomerase, EC 5.3.1.8
   beta-D-fructofuranose 6-phosphate(2-) ⇌ D-mannopyranose 6-phosphate(2-)  (intracellular)
   Genes: vfu_A00078 or vfu_B00529 or vfu_B01215 or MetaCyc_GHFS_3415_MONOMER or MetaCyc_GHFS_4223_MONOMER or MetaCyc_GHFS_4273_MONOMER or MetaCyc_GHFS_91_MONOMER

3. UDP-glucose 4-epimerase, EC 5.1.3.2
   UDP-D-glucose(2-) ⇌ UDP-alpha-D-galactose  (intracellular)
   Genes: vfu_A01168 or vfu_B01392 or MetaCyc_GHFS_4442_MONOMER or MetaCyc_GHFS_1185_MONOMER

4. UDP-glucose:alpha-D-galactose-1-phosphate uridylyltransferase, EC 2.7.7.12
   alpha-D-galactose 1-phosphate(2-) + UDP-D-glucose(2-) ⇌ alpha-D-glucose 1-phosphate(2-) + UDP-alpha-D-galactose  (intracellular)
   Genes: vfu_A01169 or MetaCyc_GHFS_1186_MONOMER

5. alpha-D-Glucose 1-phosphate 1,6-phosphomutase, EC 5.4.2.10, 5.4.2.2, 5.4.2.5, 5.4.2.6, 5.4.2.8
   alpha-D-glucose 6-phosphate(2-) ⇌ alpha-D-glucose 1-phosphate(2-)  (intracellular)
   Genes: vfu_A01226 or MetaCyc_GHFS_906_MONOMER or MetaCyc_GHFS_935_MONOMER or MetaCyc_GHFS_1241_MONOMER

6. UTP:alpha-D-glucose-1-phosphate uridylyltransferase, EC 2.7.7.9
   H(+) + diphosphate(3-) + UDP-D-glucose(2-) ⇌ H(+) + UTP (3-) + alpha-D-glucose 1-phosphate(2-)  (intracellular)
   Genes: vfu_A03122 or MetaCyc_GHFS_127_MONOMER or MetaCyc_GHFS_3090_MONOMER

7. ATP:alpha-D-glucose-1-phosphate adenylyltransferase, EC 2.7.7.27
   H(+) + ATP + alpha-D-glucose 1-phosphate(2-) ⇌ diphosphate(3-) + ADP-D-glucose  (intracellular)
   Genes: vfu_A01616 or vfu_B00329 or MetaCyc_GHFS_3441_MONOMER or MetaCyc_GHFS_1616_MONOMER

8. UTP:N-acetyl-alpha-D-glucosamine-1-phosphate uridylyltransferase, EC 2.7.7.23
   H(+) + diphosphate(3-) + UDP-N-acetyl-alpha-D-glucosamine(2-) ⇌ H(+) + UTP (3-) + N-acetyl-alpha-D-glucosamine 1-phosphate(2-)  (intracellular)
   Genes: vfu_A00352 or MetaCyc_GHFS_363_MONOMER

9. Acetyl-CoA:D-glucosamine-1-phosphate N-acetyltransferase, EC 2.3.1.157
   H(+) + CoA + N-acetyl-alpha-D-glucosamine 1-phosphate(2-) ⇌ acetyl-CoA(4-) + alpha-D-glucosamine 1-phosphate(1-)  (intracellular)
   Genes: vfu_A00352 or MetaCyc_GHFS_363_MONOMER

10. acetyl-CoA:D-glucosamine-6-phosphate N-acetyltransferase, EC 2.3.1.4
   H(+) + CoA + N-acetyl-D-glucosamine 6-phosphate ⇌ acetyl-CoA(4-) + 2-ammonio-2-deoxy-D-glucopyranose 6-phosphate(1-)  (intracellular)
   Genes: vfu_A02606

11. L-glutamine:D-fructose-6-phosphate isomerase (deaminating), EC 2.6.1.16
   L-glutamine zwitterion + beta-D-fructofuranose 6-phosphate(2-) ⇌ 2-ammonio-2-deoxy-D-glucopyranose 6-phosphate(1-) + L-glutamate  (intracellular)
   Genes: vfu_A03023 or vfu_A01889 or vfu_B00873 or MetaCyc_GHFS_2986_MONOMER

12. D-glucosamine-6-phosphate aminohydrolase (ketol isomerizing), EC 3.5.99.6
   H2O + 2-ammonio-2-deoxy-D-glucopyranose 6-phosphate(1-) ⇌ NH4(+) + beta-D-fructofuranose 6-phosphate(2-)  (intracellular)
   Genes: vfu_B00873 or vfu_A01889 or vfu_A03023 or MetaCyc_GHFS_3952_MONOMER

13. alpha-D-Glucose 6-phosphate ketol-isomerase, EC 5.3.1.9
   beta-D-fructofuranose 6-phosphate(2-) ⇌ alpha-D-glucose 6-phosphate(2-)  (intracellular)
   Genes: vfu_A03142 or MetaCyc_GHFS_3112_MONOMER or MetaCyc_GHFS_3113_MONOMER

14. Protein-N(pai)-phosphohistidine:sugar N(pai)-phosphotransferase, EC 2.7.1.69
   2 H(+) + alpha-D-glucose 6-phosphate(2-) + Protein histidine ⇌ D-glucopyranose + Protein N(pi)-phospho-L-histidine  (intracellular)
   Genes: vfu_A01317 or vfu_A01319 or vfu_A02638 or vfu_A03016

15. Protein-N(pai)-phosphohistidine:sugar N(pai)-phosphotransferase, EC 2.7.1.69
   2 H(+) + N-acetyl-beta-muramate 6-phosphate + Protein histidine ⇌ N-acetylmuramate + Protein N(pi)-phospho-L-histidine  (intracellular)
   Genes: vfu_A02638

16. Protein-N(pai)-phosphohistidine:sugar N(pai)-phosphotransferase, EC 2.7.1.69
   2 H(+) + N-acetyl-D-glucosamine 6-phosphate + Protein histidine ⇌ N-acetyl-D-glucosamine + Protein N(pi)-phospho-L-histidine  (intracellular)
   Genes: vfu_A02605

17. D-Mannitol:NAD+ 2-oxidoreductase, EC 2.7.1.59
   H(+) + N-acetyl-D-glucosamine 6-phosphate + ADP ⇌ N-acetyl-D-glucosamine + ATP  (intracellular)
   Genes: vfu_A01866

18. chitobiose N-acetylglucosaminohydrolase, EC 3.2.1.52
   N,N'-diacetylchitobiose + H2O ⇌ 2 N-acetyl-D-glucosamine  (intracellular)
   Genes: vfu_A00908 or vfu_A00990 or vfu_A01106 or vfu_A02208 or MetaCyc_GHFS_908_MONOMER or MetaCyc_GHFS_989_MONOMER or MetaCyc_GHFS_1108_MONOMER or MetaCyc_GHFS_2186_MONOMER

19. D-Mannitol:NAD+ 2-oxidoreductase, EC 3.2.1.14
   H2O + chitin ⇌ N-acetyl-D-glucosamine + chitin  (intracellular)
   Genes: vfu_B00330 or vfu_B01027

20. [1,4-(N-Acetyl-beta-D-glucosaminyl)]n glycanohydrolase, EC 3.2.1.14
   H2O + chitin ⇌ N-acetyl-D-glucosaminide + chitin  (intracellular)
   Genes: vfu_B00330 or vfu_B01027

21. UDP-N-acetyl-D-glucosamine:chitin 4-beta-N-acetylglucosaminyl-transferase, EC 2.4.1.16
   UDP + chitin ⇌ UDP-N-acetyl-alpha-D-glucosamine(2-) + chitin  (intracellular)
   Genes: MetaCyc_GHFS_3833_MONOMER

22. Chitin amidohydrolase, EC 3.5.1.41
   H2O + chitin ⇌ acetate + chitosan  (intracellular)
   Genes: MetaCyc_GHFS_3285_MONOMER

23. N-Acetyl-D-glucosamine-6-phosphate amidohydrolase, EC 3.5.1.25
   H2O + N-acetyl-D-glucosamine 6-phosphate ⇌ acetate + 2-ammonio-2-deoxy-D-glucopyranose 6-phosphate(1-)  (intracellular)
   Genes: vfu_A02606 or MetaCyc_GHFS_2296_MONOMER or MetaCyc_GHFS_2570_MONOMER

24. D-Glucosamine 1-phosphate 1,6-phosphomutase, EC 5.4.2.10, 5.4.2.2
   alpha-D-glucosamine 1-phosphate(1-) ⇌ 2-ammonio-2-deoxy-D-glucopyranose 6-phosphate(1-)  (intracellular)
   Genes: vfu_A00936 or MetaCyc_GHFS_935_MONOMER

25. ATP:D-glucosamine 6-phosphotransferase, EC 2.7.1.1, 2.7.1.59, 2.7.1.8
   H(+) + 2-ammonio-2-deoxy-D-glucopyranose 6-phosphate(1-) + ADP ⇌ ATP + 2-ammonio-2-deoxy-D-glucopyranose  (intracellular)
   Genes: MetaCyc_GHFS_909_MONOMER

26. Phosphoenolpyruvate:UDP-N-acetyl-D-glucosamine 1-carboxyvinyl-transferase, EC 2.5.1.7
   UDP-N-acetyl-alpha-D-glucosamine(2-) + phosphoenolpyruvate ⇌ UDP-N-acetyl-3-O-(1-carboxylatovinyl)-alpha-D-glucosamine + phosphate  (intracellular)
   Genes: vfu_A00746 or MetaCyc_GHFS_748_MONOMER

27. UDP-N-acetylmuramate:NADP+ oxidoreductase, EC 1.1.1.158
   H(+) + NADH(2-) + UDP-N-acetyl-3-O-(1-carboxylatovinyl)-alpha-D-glucosamine ⇌ UDP-N-acetyl-alpha-D-muramate + NAD(+)  (intracellular)
   Genes: vfu_A00048

28. UDP-glucose:NAD+ 6-oxidoreductase, EC 1.1.1.22
   H2O + UDP-D-glucose(2-) + 2 NAD(+) ⇌ 3 H(+) + 2 NADH(2-) + UDP-alpha-D-glucuronate(3-)  (intracellular)
   Genes: vfu_A00134 or MetaCyc_GHFS_128_MONOMER or MetaCyc_GHFS_129_MONOMER or MetaCyc_GHFS_130_MONOMER or MetaCyc_GHFS_144_MONOMER

29. UDP-glucuronate 4-epimerase, EC 5.1.3.6
   UDP-alpha-D-galacturonate ⇌ UDP-alpha-D-glucuronate(3-)  (intracellular)
   Genes: vfu_A00124 or vfu_A00151

30. UDP-N-acetylmuramate:NADP+ oxidoreductase, EC 1.1.1.158
   H(+) + UDP-N-acetyl-3-O-(1-carboxylatovinyl)-alpha-D-glucosamine + NADPH ⇌ NADP(+) + UDP-N-acetyl-alpha-D-muramate  (intracellular)
   Genes: vfu_A00048 or MetaCyc_GHFS_58_MONOMER

31. UDP-N-acetyl-D-glucosamine 2-epimerase, EC 5.1.3.14
   UDP-N-acetyl-alpha-D-glucosamine(2-) ⇌ UDP-N-acetyl-alpha-D-mannosamine  (intracellular)

32. ATP:D-fructose 6-phosphotransferase, EC 2.7.1.1, 2.7.1.4
   H(+) + ADP + beta-D-fructofuranose 6-phosphate(2-) ⇌ beta-D-fructofuranose + ATP  (intracellular)
   Genes: vfu_A00079 or vfu_A01509

33. N-Acetyl-D-glucosamine 1-phosphate 1,6-phosphomutase, EC 5.4.2.3
   N-acetyl-D-glucosamine 6-phosphate ⇌ N-acetyl-alpha-D-glucosamine 1-phosphate(2-)  (intracellular)

34. UTP:alpha-D-galactose-1-phosphate uridylyltransferase, EC 2.7.7.10
   H(+) + diphosphate(3-) + UDP-alpha-D-galactose ⇌ H(+) + UTP (3-) + alpha-D-galactose 1-phosphate(2-)  (intracellular)
   Genes: vfu_A01169 or MetaCyc_GHFS_1186_MONOMER

35. ATP:D-galactose 1-phosphotransferase, EC 2.7.1.6
   H(+) + alpha-D-galactose 1-phosphate(2-) + ADP ⇌ ATP + D-galactopyranose  (intracellular)
   Genes: vfu_A01170

36. GTP:alpha-D-mannose-1-phosphate guanylyltransferase, EC 2.7.7.13
   H(+) + GTP + alpha-D-mannose 1-phosphate(2-) ⇌ diphosphate(3-) + GDP-alpha-D-mannose  (intracellular)

37. N-acetylmuramate 6-phosphate hydro-lyase (N-acetyl-D-glucosamine 6-phosphate forming), EC 4.2.1.126
   (R)-lactate + N-acetyl-D-glucosamine 6-phosphate ⇌ N-acetyl-beta-muramate 6-phosphate + H2O  (intracellular)
   Genes: vfu_A00988 or MetaCyc_GHFS_987_MONOMER

Genes: vfu_A01317, vfu_A01319, vfu_A02638, vfu_A03016, vfu_A03142, MetaCyc_GHFS_3112_MONOMER, MetaCyc_GHFS_3113_MONOMER, vfu_A01226, MetaCyc_GHFS_906_MONOMER, MetaCyc_GHFS_935_MONOMER, MetaCyc_GHFS_1241_MONOMER, vfu_A03122, MetaCyc_GHFS_127_MONOMER, MetaCyc_GHFS_3090_MONOMER, vfu_A00134, MetaCyc_GHFS_128_MONOMER, MetaCyc_GHFS_129_MONOMER, MetaCyc_GHFS_130_MONOMER, MetaCyc_GHFS_144_MONOMER, vfu_A00079, vfu_A01509, vfu_A00078, vfu_B00529, vfu_B01215, MetaCyc_GHFS_3415_MONOMER, MetaCyc_GHFS_4223_MONOMER, MetaCyc_GHFS_4273_MONOMER, MetaCyc_GHFS_91_MONOMER, vfu_B01099, MetaCyc_GHFS_3638_MONOMER, MetaCyc_GHFS_4165_MONOMER, vfu_A01168, vfu_B01392, MetaCyc_GHFS_4442_MONOMER, MetaCyc_GHFS_1185_MONOMER, vfu_A01169, MetaCyc_GHFS_1186_MONOMER, vfu_A01170, vfu_A03023, vfu_A01889, vfu_B00873, MetaCyc_GHFS_2986_MONOMER, vfu_A00124, vfu_A00151, vfu_A01616, vfu_B00329, MetaCyc_GHFS_3441_MONOMER, MetaCyc_GHFS_1616_MONOMER, vfu_A01866, vfu_A00352, MetaCyc_GHFS_363_MONOMER, MetaCyc_GHFS_3952_MONOMER, vfu_A02606, MetaCyc_GHFS_2296_MONOMER, MetaCyc_GHFS_2570_MONOMER, vfu_A00936, vfu_A00746, MetaCyc_GHFS_748_MONOMER, vfu_A00048, MetaCyc_GHFS_58_MONOMER, vfu_A00988, MetaCyc_GHFS_987_MONOMER, vfu_A00908, vfu_A00990, vfu_A01106, vfu_A02208, MetaCyc_GHFS_908_MONOMER, MetaCyc_GHFS_989_MONOMER, MetaCyc_GHFS_1108_MONOMER, MetaCyc_GHFS_2186_MONOMER, vfu_B00330, vfu_B01027, vfu_A02605, MetaCyc_GHFS_3833_MONOMER, MetaCyc_GHFS_909_MONOMER, MetaCyc_GHFS_3285_MONOMER

Subsystem: Amino sugar and nucleotide sugar metabolism